One subsystem of AGORA2 Eubacterium siraeum V10Sc8a, a genome-scale metabolic model of Eubacterium siraeum V10Sc8a, version 2.01: 38 reactions and 19 genes.

1. Adenylate Kinase, EC 2.7.4.3
   AMP + ATP <-> 2 ADP  (cytosol)
   Genes: 717961.3.60_17.peg

2. adenylate kinase (dTTP)
   AMP + dTTP <-> ADP + dTDP  (cytosol)
   Genes: 717961.3.60_17.peg

3. adenylate kinase (Inorganic triphosphate), EC 2.7.4.3
   AMP + triphosphate(5-) <-> ADP + Diphosphate  (cytosol)
   Genes: ES1_24560

4. Adentylate Kinase (GTP), EC 2.7.4.10, 2.7.4.4
   AMP + GTP <-> ADP + GDP  (cytosol)
   Genes: 717961.3.60_17.peg

5. Adenosine Kinase, EC 2.7.1.20, 2.7.1.74
   Adenosine + ATP -> ADP + AMP + H+  (cytosol)

6. ADPribose Diphosphatase, EC 3.6.1.13
   ADPribose + H2O -> AMP + 2 H+ + alpha-D-Ribose 5-phosphate  (cytosol)
   Genes: ES1_01910 or ES1_14020

7. Adenylosuccinate Synthase, EC 6.3.4.4
   L-aspartate + GTP + IMP -> N6-(1,2-Dicarboxyethyl)-AMP + GDP + 2 H+ + phosphate  (cytosol)
   Genes: 717961.3.1727.peg

8. AMP nucleosidase, EC 3.2.2.4
   AMP + H2O -> Adenine + alpha-D-Ribose 5-phosphate  (cytosol)

9. Purine-Nucleoside Phosphorylase (Adenosine), EC 2.4.2.1
   Adenosine + phosphate <-> Adenine + alpha-D-Ribose 1-phosphate  (cytosol)
   Genes: ES1_26100 or ES1_07720

10. Purine-Nucleoside Phosphorylase (Xanthosine), EC 2.4.2.-, 2.4.2.1
   phosphate + xanthosine <-> alpha-D-Ribose 1-phosphate + Xanthine  (cytosol)
   Genes: ES1_07720 or ES1_26100

11. 3, 5-Bisphosphate Nucleotidase, EC 3.1.3.7, 3.1.3.97
   H2O + adenosine 3,5-bismonophosphate(4-) -> AMP + phosphate  (cytosol)

12. CTP Synthase (NH3), EC 6.3.4.2
   ATP + Ammonium + UTP -> ADP + CTP + 2 H+ + phosphate  (cytosol)
   Genes: ES1_03000

13. adenylate kinase (CTP)
   AMP + CTP <-> ADP + CDP  (cytosol)
   Genes: 717961.3.60_17.peg

14. Cytidylate Kinase (CMP), EC 2.7.4.14, 2.7.4.25
   ATP + CMP <-> ADP + CDP  (cytosol)
   Genes: ES1_21810 or ES1_00140 or ES1_07690

15. ribonucleoside-triphosphate reductase (CTP), EC 1.17.4.2
   CTP + Reduced thioredoxin -> dCTP + H2O + Oxidized thioredoxin  (cytosol)
   Genes: ES1_18890 or ES1_22810

16. adenylate kinase (dCTP)
   AMP + dCTP <-> ADP + dCDP  (cytosol)
   Genes: 717961.3.60_17.peg

17. Cytidylate Kinase (dCMP), EC 2.7.4.13, 2.7.4.14, 2.7.4.25
   ATP + dCMP <-> ADP + dCDP  (cytosol)
   Genes: ES1_21810 or ES1_00140 or ES1_07690

18. ATPcytidine 5-Phosphotransferase, EC 2.7.1.213, 2.7.1.48
   ATP + Cytidine -> ADP + CMP + H+  (cytosol)
   Genes: ES1_08270

19. cytidine kinase (GTP), EC 2.7.1.213, 2.7.1.48
   Cytidine + GTP -> CMP + GDP + H+  (cytosol)
   Genes: ES1_08270

20. ITPcytidine 5-phosphotransferase, EC 2.7.4.14
   Cytidine + ITP(3-) -> CMP + H+ + IDP(3-)  (cytosol)
   Genes: ES1_21810 or ES1_00140 or ES1_07690

21. UTPcytidine 5-phosphotransferase, EC 2.7.1.48
   Cytidine + UTP -> CMP + H+ + UDP  (cytosol)
   Genes: ES1_08270

22. Deoxyguanylate Kinase (dGMP:ATP), EC 2.7.4.12, 2.7.4.13, 2.7.4.8
   ATP + dGMP <-> ADP + dGDP  (cytosol)
   Genes: ES1_20630

23. adenylate kinase (dGTP)
   AMP + dGTP <-> ADP + dGDP  (cytosol)
   Genes: 717961.3.60_17.peg

24. Deoxyuridine Phosphorylase, EC 2.4.2.1, 2.4.2.2, 2.4.2.3, 2.4.2.4
   Deoxyuridine + phosphate <-> 2-Deoxy-D-ribose 1-phosphate + uracil  (cytosol)
   Genes: ES1_26100 or ES1_07720

25. IMP Dehydrogenase, EC 1.1.1.205
   H2O + IMP + NAD+ -> H+ + NADH + Xanthosine 5-phosphate  (cytosol)
   Genes: 717961.3.1338_19.peg

26. GMP Synthase, EC 6.3.5.2
   ATP + L-glutamine + H2O + Xanthosine 5-phosphate -> AMP + L-glutamate + GMP + 2 H+ + Diphosphate  (cytosol)
   Genes: 717961.3.766_17.peg

27. Guanylate Kinase (GMP:ATP), EC 2.7.4.8
   ATP + GMP <-> ADP + GDP  (cytosol)
   Genes: ES1_20630

28. guanylate kinase (GMPdATP), EC 2.7.4.8
   dATP + GMP <-> dADP + GDP  (cytosol)
   Genes: ES1_20630

29. adenylate kinase (dATP)
   AMP + dATP <-> ADP + dADP  (cytosol)
   Genes: 717961.3.60_17.peg

30. ATP:AMP Phosphotransferase Ec:2.7.4.11
   ATP + dAMP(2-) <-> ADP + dADP  (cytosol)
   Genes: ES1_24560

31. ribonucleoside-triphosphate reductase (ATP), EC 1.17.4.2
   ATP + Reduced thioredoxin -> dATP + H2O + Oxidized thioredoxin  (cytosol)
   Genes: ES1_22810 or ES1_18890

32. ribonucleoside-triphosphate reductase (GTP), EC 1.17.4.2
   GTP + Reduced thioredoxin -> dGTP + H2O + Oxidized thioredoxin  (cytosol)
   Genes: ES1_22810 or ES1_18890

33. ribonucleoside-triphosphate reductase (UTP), EC 1.17.4.2
   Reduced thioredoxin + UTP -> dUTP + H2O + Oxidized thioredoxin  (cytosol)
   Genes: ES1_22810 or ES1_18890

34. adenylate kinase (dUTP)
   AMP + dUTP <-> ADP + dUDP  (cytosol)
   Genes: 717961.3.60_17.peg

35. Thymidylate Synthase, EC 2.1.1.45
   dUMP + 5,10-Methylenetetrahydrofolate -> 7,8-Dihydrofolate + dTMP  (cytosol)
   Genes: 717961.3.913_20.peg

36. DTMP Kinase, EC 2.7.4.12, 2.7.4.13, 2.7.4.9
   ATP + dTMP -> ADP + dTDP  (cytosol)
   Genes: ES1_15540

37. uridylate kinase (UMP), EC 2.7.4.22
   ATP + UMP -> ADP + UDP  (cytosol)

38. Uridine triphosphate:AMP phosphotransferase, EC 2.7.4.10
   AMP + UTP <-> ADP + UDP  (cytosol)
   Genes: 717961.3.60_17.peg

Genes: 717961.3.60_17.peg, ES1_24560, ES1_01910, ES1_14020, 717961.3.1727.peg, ES1_03000, ES1_08270, ES1_21810, ES1_00140, ES1_07690, ES1_20630, ES1_15540, ES1_26100, ES1_07720, 717961.3.766_17.peg, 717961.3.1338_19.peg, ES1_22810, ES1_18890, 717961.3.913_20.peg

Subsystem: Nucleotide interconversion